NT5074 (franciscozorrilla/melanie_screen_GEMs): Nucleotides
Organism: an organism or community that the file does not name
3 reactions and 4 genes.
The model file names no subsystems; reactions are grouped by the subsystem or pathway that their identifiers have in BiGG, VMH, KEGG or MetaCyc, so a group may be only a fragment of its pathway.

reaction | equation | compartment | EC | gene rule | PMID
Adenylate kinase (d form) | DAMP + DATP ⇌ 2 DADP | cytosol | - | NZ_CP050956_1_246 | -
Nucleoside-diphosphate kinase (ATP dIDP) | ATP + DIDP → ADP + DITP | cytosol | 2.7.4.6 | NZ_CP050956_1_4148 | -
Sulfate adenylyltransferase | ATP + H+ + Sulfate → Adenosine 5'-phosphosulfate + Diphosphate | cytosol | 2.7.7.4 | NZ_CP050956_1_3297 and NZ_CP050956_1_3298 | -

Genes: NZ_CP050956_1_246, NZ_CP050956_1_4148, NZ_CP050956_1_3297, NZ_CP050956_1_3298